Fructose Metabolism (SMP0442378)

Organism: Bacteroides xylanisolvens SD CC 1b
Category: Metabolite Pathway / Metabolic
Propagated by homology from SMP0000930

Summary:
Fructose metabolism begins with the transport of Beta-D-fructofuranose through a fructose PTS permease, resulting in a Beta-D-fructofuranose 1-phosphate. This compound is phosphorylated by an ATP driven 1-phosphofructokinase resulting in a fructose 1,6-biphosphate. This compound can either react with a fructose bisphosphate aldolase class 1 resulting in D-glyceraldehyde 3-phosphate and a dihydroxyacetone phosphate or through a fructose biphosphate aldolase class 2 resulting in a D-glyceraldehyde 3-phosphate. This compound can then either react in a reversible triosephosphate isomerase resulting in a dihydroxyacetone phosphate or react with a phosphate through a NAD dependent Glyceraldehyde 3-phosphate dehydrogenase resulting in a glyceric acid 1,3-biphosphate. This compound is desphosphorylated by a phosphoglycerate kinase resulting in a 3-phosphoglyceric acid.This compound in turn can either react with a 2,3-bisphosphoglycerate-independent phosphoglycerate mutase or a 2,3-bisphosphoglycerate-independent phosphoglycerate mutase resulting in a 2-phospho-D-glyceric acid. This compound interacts with an enolase resulting in a phosphoenolpyruvic acid and water. Phosphoenolpyruvic acid can react either through a AMP driven phosphoenoylpyruvate synthase or a ADP driven pyruvate kinase protein complex resulting in a pyruvic acid. Pyruvic acid reacts with CoA through a NAD driven pyruvate dehydrogenase complex resulting in a carbon dioxide and a Acetyl-CoA which gets incorporated into the TCA cycle pathway.